A KEGG organism pathway
Organism: Cutibacterium acnes KCOM 1861 (= ChDC B594) (Prokaryotes > Bacteria > Actinomycetota > Cutibacterium)
Genes are placed on KEGG's reference pathway by orthology. The organism may not use every step.

## Reaction sequence 1
Step 1: Tetrahydrofolate <=> 5,10-Methylenetetrahydrofolate. 5,10-Methylenetetrahydrofolate + Glycine + H2O <=> Tetrahydrofolate + L-Serine (R00945, EC 2.1.2.1). Catalysed by glycine hydroxymethyltransferase: RN83_02320.
Step 2: 5,10-Methylenetetrahydrofolate <=> 5,10-Methenyltetrahydrofolate. 5,10-Methylenetetrahydrofolate + NADP+ <=> 5,10-Methenyltetrahydrofolate + NADPH (R01220, EC 1.5.1.5). Catalysed by methylenetetrahydrofolate dehydrogenase (NADP+) / methenyltetrahydrofolate cyclohydrolase: RN83_09040.
Step 3: 5,10-Methenyltetrahydrofolate <=> 10-Formyltetrahydrofolate. 5,10-Methenyltetrahydrofolate + H2O <=> 10-Formyltetrahydrofolate + H+ (R01655, EC 3.5.4.9). Catalysed by methylenetetrahydrofolate dehydrogenase (NADP+) / methenyltetrahydrofolate cyclohydrolase: RN83_09040.
Step 4: 10-Formyltetrahydrofolate <=> Tetrahydrofolate. Tetrahydrofolate + Formate + ATP <=> ADP + Orthophosphate + 10-Formyltetrahydrofolate (R00943, EC 6.3.4.3). Catalysed by formate--tetrahydrofolate ligase: RN83_00660.

## Further reactions
  L-Methionine => S-Adenosyl-L-methionine. Orthophosphate + Diphosphate + S-Adenosyl-L-methionine <=> ATP + L-Methionine + H2O (R00177, EC 2.5.1.6). Catalysed by S-adenosylmethionine synthetase: RN83_06340.
  Tetrahydrofolate <=> 5,10-Methylenetetrahydrofolate. [Protein]-S8-aminomethyldihydrolipoyllysine + Tetrahydrofolate <=> Dihydrolipoylprotein + 5,10-Methylenetetrahydrofolate + Ammonia (R04125, EC 2.1.2.10). Catalysed by glycine cleavage system T protein (aminomethyltransferase): RN83_04285.
  5,10-Methylenetetrahydrofolate <=> Dihydrofolate. dUMP + 5,10-Methylenetetrahydrofolate <=> Dihydrofolate + dTMP (R02101, EC 2.1.1.45). Catalysed by thymidylate synthase: RN83_08690.
  Dihydrofolate <=> Tetrahydrofolate. Tetrahydrofolate + NAD+ <=> Dihydrofolate + NADH + H+ (R00936, EC 1.5.1.3). Catalysed by dihydrofolate reductase: RN83_08685.
  Dihydrofolate <=> Tetrahydrofolate. Tetrahydrofolate + NADP+ <=> Dihydrofolate + NADPH + H+ (R00939, EC 1.5.1.3). Catalysed by dihydrofolate reductase: RN83_08685.
  5,10-Methenyltetrahydrofolate => Folinic acid. Folinic acid <=> 5,10-Methenyltetrahydrofolate + H2O (R02300, EC 2.1.2.10). Catalysed by glycine cleavage system T protein (aminomethyltransferase): RN83_04285.
  Folinic acid => 5,10-Methenyltetrahydrofolate. ATP + Folinic acid + H+ <=> ADP + Orthophosphate + 5,10-Methenyltetrahydrofolate (R02301, EC 6.3.3.2). Catalysed by 5-formyltetrahydrofolate cyclo-ligase: RN83_02975.
  5,10-Methenyltetrahydrofolate => Tetrahydrofolate. 5'-Phosphoribosylglycinamide + 5,10-Methenyltetrahydrofolate + H2O <=> 5'-Phosphoribosyl-N-formylglycinamide + Tetrahydrofolate (R04326, EC 2.1.2.2). Catalysed by phosphoribosylglycinamide formyltransferase 1: RN83_09065.
  10-Formyltetrahydrofolate => Tetrahydrofolate. 10-Formyltetrahydrofolate + H2O <=> Formate + Tetrahydrofolate (R00944, EC 3.5.1.10). Catalysed by formyltetrahydrofolate deformylase: purU (RN83_09020).
  10-Formyltetrahydrofolate <=> Tetrahydrofolate. 10-Formyltetrahydrofolate + 5'-Phosphoribosylglycinamide <=> Tetrahydrofolate + 5'-Phosphoribosyl-N-formylglycinamide (R04325, EC 2.1.2.2). Catalysed by phosphoribosylglycinamide formyltransferase 1: RN83_09065.
  10-Formyltetrahydrofolate <=> Tetrahydrofolate. 10-Formyltetrahydrofolate + 1-(5'-Phosphoribosyl)-5-amino-4-imidazolecarboxamide <=> Tetrahydrofolate + 1-(5'-Phosphoribosyl)-5-formamido-4-imidazolecarboxamide (R04560, EC 2.1.2.3). Catalysed by phosphoribosylaminoimidazolecarboxamide formyltransferase / IMP cyclohydrolase: purH (RN83_09060).
  Folate => Tetrahydrofolate. Tetrahydrofolate + 2 NAD+ <=> Folate + 2 NADH + 2 H+ (R00937, EC 1.5.1.3). Catalysed by dihydrofolate reductase: RN83_08685.
  Folate => Tetrahydrofolate. Tetrahydrofolate + 2 NADP+ <=> Folate + 2 NADPH + 2 H+ (R00940, EC 1.5.1.3). Catalysed by dihydrofolate reductase: RN83_08685.
  Folate <=> Dihydrofolate. Dihydrofolate + NAD+ <=> Folate + NADH + H+ (R02235, EC 1.5.1.3). Catalysed by dihydrofolate reductase: RN83_08685.
  Folate <=> Dihydrofolate. Dihydrofolate + NADP+ <=> Folate + NADPH + H+ (R02236, EC 1.5.1.3). Catalysed by dihydrofolate reductase: RN83_08685.

## Other genes on the map
  RN83_04275: glycine dehydrogenase [K00281; EC 1.4.4.2]
  RN83_06520: dihydrolipoyl dehydrogenase [K00382; EC 1.8.1.4]
  RN83_04280: glycine cleavage system protein H [K02437]
  RN83_05790: glycine cleavage system protein H [K02437]

The pathway described above: One carbon pool by folate - Cutibacterium acnes KCOM 1861 (= ChDC B594)
KEGG pathway cacn00670
Class: Metabolism > Metabolism of cofactors and vitamins

## Modules complete in this genome
  C1-unit interconversion, prokaryotes (M00140)
  Glycine cleavage system (M00621)
